Lactobacillus crispatus CTV-05 (Tjmoutinho/Lactobacillus): Galactose metabolism
Organism: Lactobacillus crispatus
9 reactions and 10 genes.
The model file names no subsystems; reactions are grouped by the subsystem or pathway that their identifiers have in BiGG, VMH, KEGG or MetaCyc, so a group may be only a fragment of its pathway.

reaction | equation | compartment | EC | gene rule | PMID
UTP:D-Tagatose 6-phosphate 1-phosphotransferase | UTP + D-Tagatose 6-phosphate <=> UDP + H+ + D-Tagatose 1,6-biphosphate | cytosol | 2.7.1.11 | 440496_._3_._peg_._2001 | -
CTP:D-Tagatose 6-phosphate 1-phosphotransferase | CTP + D-Tagatose 6-phosphate <=> H+ + CDP + D-Tagatose 1,6-biphosphate | cytosol | 2.7.1.11 | 440496_._3_._peg_._2001 | -
ATP:D-tagatose-6-phosphate 1-phosphotransferase | ATP + D-Tagatose 6-phosphate <=> ADP + H+ + D-Tagatose 1,6-biphosphate | cytosol | 2.7.1.11, 2.7.1.144, 2.7.1.56 | 440496_._3_._peg_._427 or 440496_._3_._peg_._630 or 440496_._3_._peg_._2001 or 440496_._3_._peg_._1691 | -
ITP:D-Tagatose 6-phosphate 1-phosphotransferase | ITP + D-Tagatose 6-phosphate <=> H+ + IDP + D-Tagatose 1,6-biphosphate | cytosol | 2.7.1.11 | 440496_._3_._peg_._2001 | -
UDPglucose 4-epimerase | UDP-glucose <=> UDP-galactose | cytosol | 5.1.3.2 | 440496_._3_._peg_._1683 | -
UDP-D-galactopyranose furanomutase | UDP-galactose <=> UDP-D-galacto-1,4-furanose | cytosol | 5.4.99.9 | 440496_._3_._peg_._356 | -
UTP:alpha-D-galactose-1-phosphate uridylyltransferase | UTP + D-Galactose 1-phosphate <=> PPi + UDP-galactose | cytosol | 2.7.7.10 | 440496_._3_._peg_._1692 or 440496_._3_._peg_._1867 | -
sucrose glucohydrolase | H2O + Sucrose => D-Glucose + D-Fructose | cytosol | 3.2.1.10, 3.2.1.20, 3.2.1.48 | 440496_._3_._peg_._1892 or 440496_._3_._peg_._108 | -
ATP:D-galactose 1-phosphotransferase | ATP + Galactose <=> ADP + H+ + D-Galactose 1-phosphate | cytosol | 2.7.1.6 | 440496_._3_._peg_._1691 | -

Genes: 440496_._3_._peg_._2001, 440496_._3_._peg_._427, 440496_._3_._peg_._630, 440496_._3_._peg_._1691, 440496_._3_._peg_._1683, 440496_._3_._peg_._1892, 440496_._3_._peg_._108, 440496_._3_._peg_._356, 440496_._3_._peg_._1692, 440496_._3_._peg_._1867